# Cardiolipin Biosynthesis CL(18:1(8Z)/16:1(8Z)/18:1(8Z)/18:1(8Z)) (SMP0291244)

Organism: Mus musculus
Category: Metabolite Pathway / Metabolic
Propagated by homology from SMP0213802

## Description
Cardiolipin (CL) is an important component of the inner mitochondrial membrane where it constitutes about 20% of the total lipid composition. It is essential for the optimal function of numerous enzymes that are involved in mitochondrial energy metabolism (Wikipedia). Cardiolipin biosynthesis occurs mainly in the mitochondria, but there also exists an alternative synthesis route for CDP-diacylglycerol that takes place in the endoplasmic reticulum. This second route may supplement this pathway. All membrane-localized enzymes are coloured dark green in the image. First, dihydroxyacetone phosphate (or glycerone phosphate) from glycolysis is used by the cytosolic enzyme glycerol-3-phosphate dehydrogenase [NAD(+)] to synthesize sn-glycerol 3-phosphate. Second, the mitochondrial outer membrane enzyme glycerol-3-phosphate acyltransferase esterifies an acyl-group to the sn-1 position of sn-glycerol 3-phosphate to form 1-acyl-sn-glycerol 3-phosphate (lysophosphatidic acid or LPA). Third, the enzyme 1-acyl-sn-glycerol-3-phosphate acyltransferase converts LPA into phosphatidic acid (PA or 1,2-diacyl-sn-glycerol 3-phosphate) by esterifying an acyl-group to the sn-2 position of the glycerol backbone. PA is then transferred to the inner mitochondrial membrane to continue cardiolipin synthesis. Fourth, magnesium-dependent phosphatidate cytidylyltransferase catalyzes the conversion of PA into CDP-diacylglycerol. Fifth, CDP-diacylglycerol--glycerol-3-phosphate 3-phosphatidyltransferase synthesizes phosphatidylglycerophosphate (PGP). Sixth, phosphatidylglycerophosphatase and protein-tyrosine phosphatase dephosphorylates PGP to form phosphatidylglycerol (PG). Last, cardiolipin synthase catalyzes the synthesis of cardiolipin by transferring a phosphatidyl group from a second CDP-diacylglycerol to PG. It requires a divalent metal cation cofactor.

## References
PMID 3027100, PMID 3755721, PMID 3015943, PMID 1721057, PMID 16682971, PMID 16141072